One subsystem of 1111729.3 (emmamglass/ProbioticsAndWomensHealth), a genome-scale metabolic model of Corynebacterium sputi DSM 45148: 12 reactions and 16 genes.
The model file names no subsystems; reactions are grouped by the subsystem or pathway that their identifiers have in BiGG, VMH, KEGG or MetaCyc, so a group may be only a fragment of its pathway.
Identifiers like mvq:MYVA_2049 are KEGG genes, often of other species, which seem to stand in for this genome's matching genes.

- H2CO3 + ATP + Pyruvate → ADP + Phosphate + Oxaloacetate + H+ in the cytosol. Pyruvic Carboxylase (EC 6.4.1.1), encoded by mvq:MYVA_2049 or ccn:H924_03195.
- NAD + L-Malate ⇌ NADH + Oxaloacetate + H+ in the cytosol. Malate Dehydrogenase (Nad) (EC 1.1.1.299, 1.1.1.37), encoded by csph:CSPHI_03270.
- H2O + Acetyl-CoA + Oxaloacetate → CoA + H+ + Citrate in the cytosol. Citrate Synthase (EC 2.3.3.1, 2.3.3.16, 2.3.3.3), encoded by cxe:FOB82_03255.
- Citrate ⇌ H2O + cis-Aconitate in the cytosol. Aconitate Hydratase (EC 4.2.1.3, 4.2.1.4), encoded by csph:CSPHI_06515.
- cis-Aconitate + H2O ⇌ Isocitrate in the cytosol. Aconitate Hydratase, Cytoplasmic, Putative / Citrate Hydro-Lyase/Aconitase, Putative (EC 4.2.1.3), encoded by csph:CSPHI_06515.
- NADP + Isocitrate ⇌ NADPH + H+ + Oxalosuccinate in the cytosol. Isocitrate:Nadp+ Oxidoreductase (EC 1.1.1.42), encoded by btr:BT_2082 or cxe:FOB82_07765.
- Oxalosuccinate + H+ → CO2 + 2-Oxoglutarate in the cytosol. IDH (ambiguous) (EC 1.1.1.42, 4.1.1.-), encoded by btr:BT_2082 or cxe:FOB82_07765.
- 2-Oxoglutarate + TPP + H+ → 3-Carboxy-1-hydroxypropyl-ThPP + CO2 in the cytosol. 2-Oxoglutarate Dehydrogenase E1 Component, Putative / Oxoglutarate Decarboxylase, Putative / Alpha-Ketoglutaric Dehydrogenase, Putative (EC 1.2.4.2), encoded by cgl:NCgl1084.
- 3-Carboxy-1-hydroxypropyl-ThPP + Enzyme N6-(lipoyl)lysine ⇌ S-Succinyldihydrolipoamide-E + TPP in the cytosol. 2-oxoglutarate dehydrogenase E1 component, putative / oxoglutarate decarboxylase, putative / alpha-ketoglutaric dehydrogenase, putative (EC 1.2.4.2), encoded by cgl:NCgl1084.
- Succinyl-CoA + Dihydrolipoamide-E ⇌ S-Succinyldihydrolipoamide-E + CoA in the cytosol. 2-oxoacid dehydrogenase family protein (EC 2.3.1.61), encoded by clw:CLAC_08090.
- Succinate + Q ⇌ QH2 + Fumarate in the cytosol. Complex_II (EC 1.3.5.1), encoded by cxe:FOB82_06790 or caba:SBC2_75270 or cace:CACET_c33740 or cxe:FOB82_06795 or cxe:FOB82_06800.
- L-Malate ⇌ H2O + Fumarate in the cytosol. Fumarate Hydratase (EC 4.2.1.2), encoded by csph:CSPHI_08920 or ccv:CCV52592_0433.

Genes: mvq:MYVA_2049, ccn:H924_03195, csph:CSPHI_06515, cxe:FOB82_06790, caba:SBC2_75270, cace:CACET_c33740, cxe:FOB82_06795, cxe:FOB82_06800, csph:CSPHI_03270, cxe:FOB82_03255, cgl:NCgl1084, btr:BT_2082, cxe:FOB82_07765, csph:CSPHI_08920, ccv:CCV52592_0433, clw:CLAC_08090

Subsystem: Citrate cycle (TCA cycle)